Reactions with no subsystem in Lactobacillus sp. UBA5815 (part 1 of 2)
Subsystem of Lactobacillus sp. UBA5815 (Tjmoutinho/Lactobacillus), a genome-scale metabolic model of Lactobacillus sp. UBA5815. It holds 211 reactions and 108 genes.

1. N-Acyl-L-aspartate amidohydrolase, EC 3.5.1.15
   H2O + N-Acyl-L-aspartate <-> L-Aspartate + Carboxylic acid  (cytosol)
   Genes: 1946731_._3_._peg_._542

2. aminopeptidase, EC 3.4.13.18
   H2O + gly-asp-L <-> Glycine + L-Aspartate  (cytosol)
   Genes: 1946731_._3_._peg_._1033 or 1946731_._3_._peg_._887

3. Gly-Phe aminopeptidase, EC 3.4.11.2
   H2O + Gly-Phe <-> Glycine + L-Phenylalanine  (cytosol)
   Genes: 1946731_._3_._peg_._1033 or 1946731_._3_._peg_._887

4. aminopeptidase, EC 3.4.13.18
   H2O + L-alanylglycine <-> Glycine + L-Alanine  (cytosol)
   Genes: 1946731_._3_._peg_._1033 or 1946731_._3_._peg_._887

5. Gly-Try aminopeptidase, EC 3.4.11.2
   H2O + Gly-Tyr <-> Glycine + L-Tyrosine  (cytosol)
   Genes: 1946731_._3_._peg_._1033 or 1946731_._3_._peg_._887

6. aminopeptidase, EC 3.4.13.18
   H2O + Gly-Gln <-> Glycine + L-Glutamine  (cytosol)
   Genes: 1946731_._3_._peg_._1033 or 1946731_._3_._peg_._887

7. Gly-Cys aminopeptidase, EC 3.4.11.2
   H2O + Gly-Cys <-> Glycine + L-Cysteine  (cytosol)
   Genes: 1946731_._3_._peg_._1033 or 1946731_._3_._peg_._887

8. methionyl aminopeptidase
   H2O + gly-glu-L <-> L-Glutamate + Glycine  (cytosol)
   Genes: 1946731_._3_._peg_._1033 or 1946731_._3_._peg_._887

9. 10-Formyltetrahydrofolate:L-glutamate ligase (ADP-forming), EC 6.3.2.12, 6.3.2.17
   ATP + L-Glutamate + 10-Formyltetrahydrofolate -> ADP + Phosphate + H+ + 10-Formyl-THF-L-glutamate  (cytosol)
   Genes: 1946731_._3_._peg_._975 and 1946731_._3_._peg_._975

10. methionyl aminopeptidase
   H2O + ala-L-glu-L <-> L-Glutamate + L-Alanine  (cytosol)
   Genes: 1946731_._3_._peg_._1033 or 1946731_._3_._peg_._887

11. ATP:L-glutamate 1-phosphotransferase, EC 2.7.2.13
   ATP + L-Glutamate + H+ <-> ADP + L-Glutamyl 1-phosphate  (cytosol)
   Genes: 1946731_._3_._peg_._140

12. GramPositiveBiomass auto biomass
   41.2914 ATP + 0.00793966 NAD + 0.00793966 NADP + 0.00793966 CoA + 0.00793966 FAD + 0.00793966 Pyridoxal phosphate + 0.00793966 S-Adenosyl-L-methionine + 0.261005 L-Glutamate + 0.00793966 Heme + 0.00793966 Mn2+ + 0.409331 Glycine + 0.00793966 Zn2+ + 0.267561 L-Alanine + 0.0424026 GTP + 0.323695 L-Lysine + 0.148326 L-Aspartate + 0.00793966 GSH + 0.00793966 Sulfate + 0.193398 L-Arginine + 0.0261242 CTP + 0.261005 L-Glutamine + 0.216753 L-Serine + 0.00793966 TPP + 0.00793966 Cu2+ + 0.113498 L-Methionine + 0.0282247 UTP + 0.00793966 Ca2+ + 0.0544956 L-Tryptophan + 0.176189 L-Phenylalanine + 41.257 H+ + 0.11104 L-Tyrosine + 0.056954 L-Cysteine + 0.00793966 Tetrahydrofolate + 0.00793966 Cl- + 0.34746 L-Leucine + 0.015967 dATP + 0.00793966 Putrescine + 0.0819482 L-Histidine + 0.161028 L-Proline + 0.148326 L-Asparagine + 0.00793966 Co2+ + 0.307716 L-Valine + 0.186842 L-Threonine + 0.00793966 Calomide + 0.00793966 10-Formyltetrahydrofolate + 0.00793966 K+ + 0.00793966 Riboflavin + 0.010909 dGTP + 0.00793966 Mg + 0.00793966 Spermidine + 0.270429 L-Isoleucine + 0.00793966 5-Methyltetrahydrofolate + 0.010909 dCTP + 0.015967 TTP + 0.00793966 Siroheme + 0.00180606 Bactoprenyl diphosphate + 0.00793966 Fe2+ + 0.00793966 fe3 + 0.00180606 tcam + 0.00793966 ACP + 0.00793966 2-Demethylmenaquinone 8 + 0.00793966 Menaquinone 8 + 0.00858713 phosphatidylethanolamine dioctadecanoyl + 0.00858713 Phosphatidylglycerol dioctadecanoyl + 0.00793966 Ubiquinone-8 + 0.00180606 Peptidoglycan polymer (n subunits) + 0.00180606 glycerol teichoic acid (n=45), linked, unsubstituted + 0.00180606 glycerol teichoic acid (n=45), linked, D-ala substituted + 0.00180606 glycerol teichoic acid (n=45), linked, glucose substituted + 0.00858713 Diisoheptadecanoylphosphatidylethanolamine + 0.00858713 Dianteisoheptadecanoylphosphatidylethanolamine + 0.00858713 Diisoheptadecanoylphosphatidylglycerol + 0.00858713 Dianteisoheptadecanoylphosphatidylglycerol + 0.00180606 Stearoyllipoteichoic acid (n=24), linked, unsubstituted + 0.00180606 Isoheptadecanoyllipoteichoic acid (n=24), linked, unsubstituted + 0.00180606 Anteisoheptadecanoyllipoteichoic acid (n=24), linked, unsubstituted + 0.00180606 Stearoyllipoteichoic acid (n=24), linked, glucose substituted + 0.00180606 Isoheptadecanoyllipoteichoic acid (n=24), linked, glucose substituted + 0.00180606 Anteisoheptadecanoyllipoteichoic acid (n=24), linked, glucose substituted + 0.00180606 Stearoyllipoteichoic acid (n=24), linked, N-acetyl-D-glucosamine + 0.00180606 Isoheptadecanoyllipoteichoic acid (n=24), linked, N-acetyl-D-glucosamine + 0.00180606 Anteisoheptadecanoyllipoteichoic acid (n=24), linked, N-acetyl-D-glucosamine + 0.00180606 Stearoyllipoteichoic acid (n=24), linked, D-alanine substituted + 0.00180606 Isoheptadecanoyllipoteichoic acid (n=24), linked, D-alanine substituted + 0.00180606 Anteisoheptadecanoyllipoteichoic acid (n=24), linked, D-alanine substituted + 0.00858713 Stearoylcardiolipin (B. subtilis) + 0.00858713 Isoheptadecanoylcardiolipin (B. subtilis) + 0.00858713 Anteisoheptadecanoylcardiolipin (B. subtilis) + Protein biosynthesis + DNA replication + RNA transcription -> 45.354 H2O + 41.257 ADP + 41.2491 Phosphate + 0.184898 PPi + 0.00793966 Dimethylbenzimidazole + 0.00793966 Cobinamide + Biomass + 0.00793966 apo-ACP + 0.00722423 Peptidoglycan polymer (n-1 subunits)  (cytosol)

13. Peptidoglycan subunit synthesis
   Undecaprenyl-diphospho-N-acetylmuramoyl--N-acetylglucosamine-L-ala-D-glu-meso-2-6-diaminopimeloyl-D-ala-D-ala + Peptidoglycan polymer (n-1 subunits) <-> Bactoprenyl diphosphate + Peptidoglycan polymer (n subunits)  (cytosol)
   Genes: 1946731_._3_._peg_._202 or 1946731_._3_._peg_._435

14. Teichoic acid (glucose substituted) export, EC 3.6.3.40
   Prenol-45n teichoic acid-glucose substituted + Peptidoglycan polymer (n-1 subunits) -> H+ + Undecaprenylphosphate + glycerol teichoic acid (n=45), linked, glucose substituted  (cytosol)

15. Teichoic acid (D-alanine substituted) export, EC 3.6.3.40
   Prenol-45n teichoic acid-alanine substituted + Peptidoglycan polymer (n-1 subunits) -> H+ + Undecaprenylphosphate + glycerol teichoic acid (n=45), linked, D-ala substituted  (cytosol)

16. Teichoic acid (unsubstituted) export, EC 3.6.3.40
   Prenol-45n teichoic acid + Peptidoglycan polymer (n-1 subunits) -> H+ + Undecaprenylphosphate + glycerol teichoic acid (n=45), linked, unsubstituted  (cytosol)

17. methionyl aminopeptidase
   H2O + ala-L-Thr-L <-> L-Alanine + L-Threonine  (cytosol)
   Genes: 1946731_._3_._peg_._1033 or 1946731_._3_._peg_._887

18. aminopeptidase, EC 3.4.13.18
   H2O + Ala-Gln <-> L-Alanine + L-Glutamine  (cytosol)
   Genes: 1946731_._3_._peg_._1033 or 1946731_._3_._peg_._887

19. aminopeptidase, EC 3.4.13.18
   H2O + ala-L-asp-L <-> L-Alanine + L-Aspartate  (cytosol)
   Genes: 1946731_._3_._peg_._1033 or 1946731_._3_._peg_._887

20. aminopeptidase, EC 3.4.13.18
   H2O + Ala-His <-> L-Alanine + L-Histidine  (cytosol)
   Genes: 1946731_._3_._peg_._1033 or 1946731_._3_._peg_._887

21. methionyl aminopeptidase
   H2O + H+ + met-L-ala-L <-> L-Alanine + L-Methionine  (cytosol)
   Genes: 1946731_._3_._peg_._1033 or 1946731_._3_._peg_._887

22. aminopeptidase, EC 3.4.13.18
   H2O + Gly-Met <-> Glycine + L-Methionine  (cytosol)
   Genes: 1946731_._3_._peg_._1033 or 1946731_._3_._peg_._887

23. Gly-Leu aminopeptidase, EC 3.4.11.2
   H2O + Gly-Leu <-> Glycine + L-Leucine  (cytosol)
   Genes: 1946731_._3_._peg_._1033 or 1946731_._3_._peg_._887

24. methionyl aminopeptidase
   H2O + gly-asn-L <-> Glycine + L-Asparagine  (cytosol)
   Genes: 1946731_._3_._peg_._1033 or 1946731_._3_._peg_._887

25. thiazole phosphate synthesis
   ATP + L-Tyrosine + L-Cysteine + 1-deoxy-D-xylulose5-phosphate -> H2O + CO2 + PPi + AMP + L-Alanine + 2 H+ + 4-Methyl-5--2-phosphoethyl-thiazole + 4-Hydroxy-benzylalcohol  (cytosol)
   Genes: 1946731_._3_._peg_._749

26. O-Acylcarnitine acylhydrolase, EC 3.1.1.28
   H2O + O-Acylcarnitine <-> Carboxylic acid + H+ + Carnitine  (cytosol)
   Genes: 1946731_._3_._peg_._996

27. DNA replication
   -> DNA replication  (cytosol)
   Genes: (1946731_._3_._peg_._157 or 1946731_._3_._peg_._158 or 1946731_._3_._peg_._159) and 1946731_._3_._peg_._156 and 1946731_._3_._peg_._167 and 1946731_._3_._peg_._455 and 1946731_._3_._peg_._461 and 1946731_._3_._peg_._462 and 1946731_._3_._peg_._469 and 1946731_._3_._peg_._646 and 1946731_._3_._peg_._808 and 1946731_._3_._peg_._813 and 1946731_._3_._peg_._874

28. ATP:D-ribose-5-phosphate 1-phosphotransferase, EC 2.7.1.18
   ATP + H+ + ribose-5-phosphate <-> ADP + Ribose 1,5-bisphosphate  (cytosol)
   Genes: 1946731_._3_._peg_._68

29. isohexadecanoyl-phosphatidate cytidylyltransferase, EC 2.7.7.41
   CTP + 1,2-diisohexadecanoyl-sn-glycerol 3-phosphate <-> PPi + H+ + CDP-1,2-diisohexadecanoylglycerol  (cytosol)
   Genes: 1946731_._3_._peg_._262

30. isohexadecanoyl-CDPdiacylglycerol:sn-glycerol-3-phosphate 3-phosphatidyltransferase, EC 2.7.8.5
   Glycerol-3-phosphate + CDP-1,2-diisohexadecanoylglycerol <-> CMP + Diisohexadecanoylphosphatidylglycerophosphate  (cytosol)
   Genes: 1946731_._3_._peg_._714

31. rxn03463, EC 2.4.99.8
   CMP-N-acetylneuraminate + GT1a <-> CMP + H+ + GQ1  (cytosol)
   Genes: 1946731_._3_._peg_._880

32. Acylneuraminyl hydrolase, EC 3.2.1.18
   Neu5Ac + GT1b <-> H2O + GQ1  (cytosol)
   Genes: 1946731_._3_._peg_._1007 or 1946731_._3_._peg_._1009

33. ATP:nucleoside-phosphate phosphotransferase, EC 2.7.4.4
   ATP + Nucleoside phosphate <-> ADP + NDP  (cytosol)
   Genes: 1946731_._3_._peg_._876

34. CDP-diacylglycerol synthetase (n-C14:1), EC 2.7.7.41
   CTP + 1,2-ditetradec-7-enoyl-sn-glycerol 3-phosphate <-> PPi + H+ + CDP-1,2-ditetradec-7-enoylglycerol  (cytosol)
   Genes: 1946731_._3_._peg_._262

35. Phosphatidylglycerol synthase (n-C14:1), EC 2.7.8.5
   Glycerol-3-phosphate + CDP-1,2-ditetradec-7-enoylglycerol <-> CMP + Phosphatidylglycerophosphate ditetradec-7-enoyl  (cytosol)
   Genes: 1946731_._3_._peg_._714

36. Glycerophosphodiester phosphodiesterase (Glycerophosphoglycerol), EC 3.1.4.46
   H2O + Glycerophosphoglycerol <-> H+ + Glycerol-3-phosphate + Glycerol  (cytosol)
   Genes: 1946731_._3_._peg_._200

37. isopentadecanoyl-CDPdiacylglycerol:sn-glycerol-3-phosphate 3-phosphatidyltransferase, EC 2.7.8.5
   Glycerol-3-phosphate + CDP-1,2-diisopentadecanoylglycerol <-> CMP + Diisopentadecanoylphosphatidylglycerophosphate  (cytosol)
   Genes: 1946731_._3_._peg_._714

38. anteisopentadecanoyl-CDPdiacylglycerol:sn-glycerol-3-phosphate 3-phosphatidyltransferase, EC 2.7.8.5
   Glycerol-3-phosphate + CDP-1,2-dianteisopentadecanoylglycerol <-> CMP + Dianteisopentadecanoylphosphatidylglycerophosphate  (cytosol)
   Genes: 1946731_._3_._peg_._714

39. Phosphatidylglycerol synthase (n-C16:0), EC 2.7.8.5
   Glycerol-3-phosphate + CDP-1,2-dihexadecanoylglycerol <-> CMP + Phosphatidylglycerophosphate dihexadecanoyl  (cytosol)
   Genes: 1946731_._3_._peg_._714

40. Phosphatidylglycerol synthase (n-C18:1), EC 2.7.8.5
   Glycerol-3-phosphate + CDP-1,2-dioctadec-11-enoylglycerol <-> CMP + Phosphatidylglycerophosphate dioctadec-11-enoyl  (cytosol)
   Genes: 1946731_._3_._peg_._714

41. Phosphatidylglycerol synthase (n-C18:0), EC 2.7.8.5
   Glycerol-3-phosphate + CDP-1,2-dioctadecanoylglycerol <-> CMP + Phosphatidylglycerophosphate dioctadecanoyl  (cytosol)
   Genes: 1946731_._3_._peg_._714

42. anteisoheptadecanoyl-CDPdiacylglycerol:sn-glycerol-3-phosphate 3-phosphatidyltransferase, EC 2.7.8.5
   Glycerol-3-phosphate + CDP-1,2-dianteisoheptadecanoylglycerol <-> CMP + Dianteisoheptadecanoylphosphatidylglycerophosphate  (cytosol)
   Genes: 1946731_._3_._peg_._714

43. anteisoheptadecanoyl-Phosphatidylglycerophosphate phosphohydrolase, EC 3.1.3.27
   H2O + Dianteisoheptadecanoylphosphatidylglycerophosphate -> Phosphate + H+ + Dianteisoheptadecanoylphosphatidylglycerol  (cytosol)

44. anteisoheptadecanoyl-cardiolipin synthase
   2 Dianteisoheptadecanoylphosphatidylglycerol -> Glycerol + Anteisoheptadecanoylcardiolipin (B. subtilis)  (cytosol)

45. Phosphatidylglycerol synthase (n-C14:0), EC 2.7.8.5
   Glycerol-3-phosphate + CDP-1,2-ditetradecanoylglycerol <-> CMP + Phosphatidylglycerophosphate ditetradecanoyl  (cytosol)
   Genes: 1946731_._3_._peg_._714

46. isoheptadecanoyl-CDPdiacylglycerol:sn-glycerol-3-phosphate 3-phosphatidyltransferase, EC 2.7.8.5
   Glycerol-3-phosphate + CDP-1,2-diisoheptadecanoylglycerol <-> CMP + Diisoheptadecanoylphosphatidylglycerophosphate  (cytosol)
   Genes: 1946731_._3_._peg_._714

47. isoheptadecanoyl-Phosphatidylglycerophosphate phosphohydrolase, EC 3.1.3.27
   H2O + Diisoheptadecanoylphosphatidylglycerophosphate -> Phosphate + H+ + Diisoheptadecanoylphosphatidylglycerol  (cytosol)

48. isoheptadecanoyl-cardiolipin synthase
   2 Diisoheptadecanoylphosphatidylglycerol -> Glycerol + Isoheptadecanoylcardiolipin (B. subtilis)  (cytosol)

49. isotetradecanoyl-CDPdiacylglycerol:sn-glycerol-3-phosphate 3-phosphatidyltransferase, EC 2.7.8.5
   Glycerol-3-phosphate + CDP-1,2-diisotetradecanoylglycerol <-> CMP + Diisotetradecanoylphosphatidylglycerophosphate  (cytosol)
   Genes: 1946731_._3_._peg_._714

50. Phosphatidylglycerol synthase (n-C12:0), EC 2.7.8.5
   Glycerol-3-phosphate + CDP-1,2-didodecanoylglycerol <-> CMP + Phosphatidylglycerophosphate didodecanoyl  (cytosol)
   Genes: 1946731_._3_._peg_._714

51. Phosphatidylglycerol synthase (n-C16:1), EC 2.7.8.5
   Glycerol-3-phosphate + CDP-1,2-dihexadec-9-enoylglycerol <-> CMP + Phosphatidylglycerophosphate dihexadec-9-enoyl  (cytosol)
   Genes: 1946731_._3_._peg_._714

52. Lysophospholipase L2 (2-acylglycerophosphotidate, n-C18:0), EC 3.1.1.5
   2 H+ + Glycerol-3-phosphate + ocdca -> H2O + 2-octadecanoyl-sn-glycerol 3-phosphate  (cytosol)

53. Phospholipase A1 (phosphatidate, n-C18:0) (periplasm), EC 3.1.1.32
   H+ + ocdca + 2-octadecanoyl-sn-glycerol 3-phosphate -> H2O + 1,2-dioctadecanoyl-sn-glycerol 3-phosphate  (cytosol)

54. CDP-diacylglycerol synthetase (n-C18:0), EC 2.7.7.41
   CTP + 1,2-dioctadecanoyl-sn-glycerol 3-phosphate <-> PPi + H+ + CDP-1,2-dioctadecanoylglycerol  (cytosol)
   Genes: 1946731_._3_._peg_._262

55. Phosphatidylserine syntase (n-C18:0), EC 2.7.8.8
   L-Serine + CDP-1,2-dioctadecanoylglycerol -> CMP + 2 H+ + phosphatidylserine dioctadecanoyl  (cytosol)

56. Phosphatidylserine decarboxylase (n-C18:0), EC 4.1.1.65
   2 H+ + phosphatidylserine dioctadecanoyl -> CO2 + phosphatidylethanolamine dioctadecanoyl  (cytosol)

57. diacylglycerol kinase (n-C18:0), EC 2.7.1.107
   ADP + 1,2-dioctadecanoyl-sn-glycerol 3-phosphate -> ATP + 1,2-Diacyl-sn-glycerol dioctadecanoyl  (cytosol)

58. stearoyl-UDP-glucosyltransferase (monoglucosyl)
   UDP-glucose + 1,2-Diacyl-sn-glycerol dioctadecanoyl -> UDP + Monoglucosyl-1,2 distearoylglycerol  (cytosol)

59. stearoyl-UDP-glucosyltransferase (diglucosyl)
   UDP-glucose + Monoglucosyl-1,2 distearoylglycerol -> UDP + Diglucosyl-1,2 distearoylglycerol  (cytosol)

60. stearoyl-lipoteichoic acid synthesis (n=24), linked, unsubstituted, EC 2.7.8.12
   24 CDPglycerol + Diglucosyl-1,2 distearoylglycerol -> 24 CMP + 24 H+ + Stearoyllipoteichoic acid (n=24), linked, unsubstituted  (cytosol)

61. stearoyl-lipoteichoic acid synthesis (n=24), linked, glucose substituted, EC 2.4.1.52
   24 UDP-glucose + Stearoyllipoteichoic acid (n=24), linked, unsubstituted -> 24 UDP + Stearoyllipoteichoic acid (n=24), linked, glucose substituted  (cytosol)

62. stearoyl-lipoteichoic acid synthesis (n=24), unlinked, D-alanine substituted
   24 ATP + 24 D-Alanine + Stearoyllipoteichoic acid (n=24), linked, unsubstituted -> 24 PPi + 24 AMP + 48 H+ + Stearoyllipoteichoic acid (n=24), linked, D-alanine substituted  (cytosol)

63. stearoyl-lipoteichoic acid synthesis (n=24), linked, N-acetylglucosamine substituted, EC 2.7.8.-
   24 UDP-N-acetylglucosamine + Stearoyllipoteichoic acid (n=24), linked, unsubstituted -> 24 UDP + Stearoyllipoteichoic acid (n=24), linked, N-acetyl-D-glucosamine  (cytosol)

64. isoheptadecanoyl-glycerol-3-phosphate O-acyltransferase, EC 2.3.1.15
   Glycerol-3-phosphate + fa11coa -> CoA + 1-isoheptadecanoyl-sn-glycerol 3-phosphate  (cytosol)

65. isoheptadecanoyl-1-acylglycerol-3-phosphate O-acyltransferase, EC 2.3.1.51
   fa11coa + 1-isoheptadecanoyl-sn-glycerol 3-phosphate -> CoA + H+ + 1,2-diisoheptadecanoyl-sn-glycerol 3-phosphate  (cytosol)

66. isoheptadecanoyl-phosphatidate cytidylyltransferase, EC 2.7.7.41
   CTP + 1,2-diisoheptadecanoyl-sn-glycerol 3-phosphate <-> PPi + H+ + CDP-1,2-diisoheptadecanoylglycerol  (cytosol)
   Genes: 1946731_._3_._peg_._262

67. isoheptadecanoyl-CDPdiacylglycerol-serine O-phosphatidyltransferase, EC 2.7.8.8
   L-Serine + CDP-1,2-diisoheptadecanoylglycerol -> CMP + 2 H+ + Diisoheptadecanoylphosphatidylserine  (cytosol)

68. isoheptadecanoyl-phosphatidylserine decarboxylase, EC 4.1.1.65
   2 H+ + Diisoheptadecanoylphosphatidylserine -> CO2 + Diisoheptadecanoylphosphatidylethanolamine  (cytosol)

69. isoheptadecanoyl-phosphatidic acid phosphatase, EC 3.1.3.4
   H2O + 1,2-diisoheptadecanoyl-sn-glycerol 3-phosphate -> Phosphate + H+ + 1,2-Diisoheptadecanoyl-sn-glycerol  (cytosol)

70. isoheptadecanoyl-UDP-glucosyltransferase (monoglucosyl)
   UDP-glucose + 1,2-Diisoheptadecanoyl-sn-glycerol -> UDP + Monoglucosyl-1,2 diisoheptadecanoylglycerol  (cytosol)

71. isoheptadecanoyl-UDP-glucosyltransferase (diglucosyl)
   UDP-glucose + Monoglucosyl-1,2 diisoheptadecanoylglycerol -> UDP + Diglucosyl-1,2 diisoheptadecanoylglycerol  (cytosol)

72. isoheptadecanoyl-lipoteichoic acid synthesis (n=24), linked, unsubstituted, EC 2.7.8.12
   24 CDPglycerol + Diglucosyl-1,2 diisoheptadecanoylglycerol -> 24 CMP + 24 H+ + Isoheptadecanoyllipoteichoic acid (n=24), linked, unsubstituted  (cytosol)

73. isoheptadecanoyl-lipoteichoic acid synthesis (n=24), unlinked, D-alanine substituted
   24 ATP + 24 D-Alanine + Isoheptadecanoyllipoteichoic acid (n=24), linked, unsubstituted -> 24 PPi + 24 AMP + 48 H+ + Isoheptadecanoyllipoteichoic acid (n=24), linked, D-alanine substituted  (cytosol)

74. isoheptadecanoyl-lipoteichoic acid synthesis (n=24), linked, glucose substituted, EC 2.4.1.52
   24 UDP-glucose + Isoheptadecanoyllipoteichoic acid (n=24), linked, unsubstituted -> 24 UDP + Isoheptadecanoyllipoteichoic acid (n=24), linked, glucose substituted  (cytosol)

75. isoheptadecanoyl-lipoteichoic acid synthesis (n=24), linked, N-acetylglucosamine substituted, EC 2.7.8.-
   24 UDP-N-acetylglucosamine + Isoheptadecanoyllipoteichoic acid (n=24), linked, unsubstituted -> 24 UDP + Isoheptadecanoyllipoteichoic acid (n=24), linked, N-acetyl-D-glucosamine  (cytosol)

76. anteisoheptadecanoyl-glycerol-3-phosphate O-acyltransferase, EC 2.3.1.15
   Glycerol-3-phosphate + fa12coa -> CoA + 1-anteisoheptadecanoyl-sn-glycerol 3-phosphate  (cytosol)

77. anteisoheptadecanoyl-1-acylglycerol-3-phosphate O-acyltransferase, EC 2.3.1.51
   fa12coa + 1-anteisoheptadecanoyl-sn-glycerol 3-phosphate -> CoA + H+ + 1,2-dianteisoheptadecanoyl-sn-glycerol 3-phosphate  (cytosol)

78. anteisoheptadecanoyl-phosphatidate cytidylyltransferase, EC 2.7.7.41
   CTP + 1,2-dianteisoheptadecanoyl-sn-glycerol 3-phosphate <-> PPi + H+ + CDP-1,2-dianteisoheptadecanoylglycerol  (cytosol)
   Genes: 1946731_._3_._peg_._262

79. anteisoheptadecanoyl-CDPdiacylglycerol-serine O-phosphatidyltransferase, EC 2.7.8.8
   L-Serine + CDP-1,2-dianteisoheptadecanoylglycerol -> CMP + 2 H+ + Dianteisoheptadecanoylphosphatidylserine  (cytosol)

80. anteisoheptadecanoyl-phosphatidylserine decarboxylase, EC 4.1.1.65
   2 H+ + Dianteisoheptadecanoylphosphatidylserine -> CO2 + Dianteisoheptadecanoylphosphatidylethanolamine  (cytosol)

81. anteisoheptadecanoyl-Diacylglycerol kinase, EC 2.7.1.107
   ADP + 1,2-dianteisoheptadecanoyl-sn-glycerol 3-phosphate -> ATP + 1,2-Dianteisoheptadecanoyl-sn-glycerol  (cytosol)

82. anteisoheptadecanoyl-UDP-glucosyltransferase (monoglucosyl)
   UDP-glucose + 1,2-Dianteisoheptadecanoyl-sn-glycerol -> UDP + Monoglucosyl-1,2 dianteisoheptadecanoylglycerol  (cytosol)

83. anteisoheptadecanoyl-UDP-glucosyltransferase (diglucosyl)
   UDP-glucose + Monoglucosyl-1,2 dianteisoheptadecanoylglycerol -> UDP + Diglucosyl-1,2 dianteisoheptadecanoylglycerol  (cytosol)

84. anteisoheptadecanoyl-lipoteichoic acid synthesis (n=24), linked, unsubstituted, EC 2.7.8.12
   24 CDPglycerol + Diglucosyl-1,2 dianteisoheptadecanoylglycerol -> 24 CMP + 24 H+ + Anteisoheptadecanoyllipoteichoic acid (n=24), linked, unsubstituted  (cytosol)

85. anteisoheptadecanoyl-lipoteichoic acid synthesis (n=24), linked, N-acetylglucosamine substituted, EC 2.7.8.-
   24 UDP-N-acetylglucosamine + Anteisoheptadecanoyllipoteichoic acid (n=24), linked, unsubstituted -> 24 UDP + Anteisoheptadecanoyllipoteichoic acid (n=24), linked, N-acetyl-D-glucosamine  (cytosol)

86. anteisoheptadecanoyl-lipoteichoic acid synthesis (n=24), linked, glucose substituted, EC 2.4.1.52
   24 UDP-glucose + Anteisoheptadecanoyllipoteichoic acid (n=24), linked, unsubstituted -> 24 UDP + Anteisoheptadecanoyllipoteichoic acid (n=24), linked, glucose substituted  (cytosol)

87. anteisoheptadecanoyl-lipoteichoic acid synthesis (n=24), unlinked, D-alanine substituted
   24 ATP + 24 D-Alanine + Anteisoheptadecanoyllipoteichoic acid (n=24), linked, unsubstituted -> 24 PPi + 24 AMP + 48 H+ + Anteisoheptadecanoyllipoteichoic acid (n=24), linked, D-alanine substituted  (cytosol)

88. ATP:sedoheptulose 1-phosphotransferase, EC 2.7.1.3
   ATP + Volemulose <-> ADP + Sedoheptulose 1-phosphate  (cytosol)
   Genes: 1946731_._3_._peg_._234

89. reduced-riboflavin:NAD+ oxidoreductase, EC 1.5.1.30, 1.5.1.41
   NADH + 2 H+ + Riboflavin <-> NAD + Reduced riboflavin  (cytosol)
   Genes: 1946731_._3_._peg_._883

90. NAD kinase (dTTP), EC 2.7.1.23
   NAD + TTP <-> NADP + H+ + dTDP  (cytosol)
   Genes: 1946731_._3_._peg_._1000

91. methionyl aminopeptidase
   H2O + gly-pro-L -> Glycine + L-Proline  (cytosol)
   Genes: 1946731_._3_._peg_._1033 or 1946731_._3_._peg_._887

92. isotetradecanoyl-phosphatidate cytidylyltransferase, EC 2.7.7.41
   CTP + 1,2-diisotetradecanoyl-sn-glycerol 3-phosphate <-> PPi + H+ + CDP-1,2-diisotetradecanoylglycerol  (cytosol)
   Genes: 1946731_._3_._peg_._262

93. lactate oxidation, EC 1.1.2.3
   L-Lactate + Ubiquinone-8 -> Pyruvate + Ubiquinol-8  (cytosol)
   Genes: 1946731_._3_._peg_._835